One subsystem of Achromobacter xylosoxidans GCA_032703345.1 (cristalzucsd/Achromobacter_xylosoxidans), a genome-scale metabolic model of Achromobacter xylosoxidans: 11 reactions and 11 genes.
The model file names no subsystems; reactions are grouped by the subsystem or pathway that their identifiers have in BiGG, VMH, KEGG or MetaCyc, so a group may be only a fragment of its pathway.

1. Sedoheptulose 1,7-bisphosphate D-glyceraldehyde-3-phosphate-lyase, EC 4.1.2.13
   Sedoheptulose 1,7-bisphosphate ⇌ Dihydroxyacetone phosphate + D-Erythrose 4-phosphate  (cytoplasm)
   Genes: G_WOB72563__46__1 [WOB72563.1]

2. Transaldolase, EC 2.2.1.2
   Glyceraldehyde 3-phosphate + Sedoheptulose 7-phosphate ⇌ D-Erythrose 4-phosphate + D-Fructose 6-phosphate  (cytoplasm)
   Genes: G_WOB72501__46__1 [WOB72501.1] or G_WOB72501__46__1 [WOB72501.1]

3. Transketolase, EC 2.2.1.1
   D-Xylulose 5-phosphate + D-Erythrose 4-phosphate ⇌ Glyceraldehyde 3-phosphate + D-Fructose 6-phosphate  (cytoplasm)
   Genes: (G_WOB71986__46__1 [WOB71986.1] and G_WOB77104__46__1 [WOB77104.1]) or G_WOB72610__46__1 [WOB72610.1]

4. Transketolase, EC 2.2.1.1
   Alpha-D-Ribose 5-phosphate + D-Xylulose 5-phosphate ⇌ Glyceraldehyde 3-phosphate + Sedoheptulose 7-phosphate  (cytoplasm)
   Genes: G_WOB72610__46__1 [WOB72610.1] or G_WOB77104__46__1 [WOB77104.1] or G_WOB72610__46__1 [WOB72610.1]

5. Ribose-5-phosphate isomerase, EC 5.3.1.6
   Alpha-D-Ribose 5-phosphate ⇌ D-Ribulose 5-phosphate  (cytoplasm)
   Genes: G_WOB75781__46__1 [WOB75781.1]

6. Ribulose 5-phosphate 3-epimerase, EC 5.1.3.1
   D-Ribulose 5-phosphate ⇌ D-Xylulose 5-phosphate  (cytoplasm)
   Genes: G_WOB74265__46__1 [WOB74265.1]

7. Glucose 6-phosphate dehydrogenase, EC 1.1.1.363, 1.1.1.49
   NADP+ + D-Glucose 6-phosphate ⇌ H+ + 6-phospho-D-glucono-1,5-lactone + NADPH  (cytoplasm)
   Genes: G_WOB75817__46__1 [WOB75817.1]

8. 6-phosphogluconolactonase, EC 3.1.1.31
   H2O + 6-phospho-D-glucono-1,5-lactone → H+ + 6-Phospho-D-gluconate  (cytoplasm)
   Genes: G_WOB72340__46__1 [WOB72340.1]

9. 6-phosphogluconate dehydratase, EC 4.2.1.12
   6-Phospho-D-gluconate → H2O + 2-Dehydro-3-deoxy-D-gluconate 6-phosphate  (cytoplasm)
   Genes: G_WOB74767__46__1 [WOB74767.1]

10. 2-dehydro-3-deoxy-phosphogluconate aldolase, EC 4.1.2.14, 4.1.2.55
   2-Dehydro-3-deoxy-D-gluconate 6-phosphate → Glyceraldehyde 3-phosphate + Pyruvate  (cytoplasm)
   Genes: G_WOB74927__46__1 [WOB74927.1]

11. Phosphogluconate dehydrogenase, EC 1.1.1.44, 1.1.1.351
   6-Phospho-D-gluconate + NADP+ → D-Ribulose 5-phosphate + NADPH + CO2  (cytoplasm)

Subsystem: Pentose phosphate pathway